One subsystem of Phenylobacterium-zucineum (paromita98/RECONSTRUCTION-OF-GENOME-SCALE-METABOLIC-MODEL), a genome-scale metabolic model of Phenylobacterium zucineum: 5 reactions and 1 gene.

reaction | equation | compartment | EC | gene rule | PMID
Phenyllactate:NAD+ oxidoreductase | NAD + PLCT <-> H+ + NADH + Phenylpyruvate | cytosol | 1.1.1.110, 1.1.1.222 | - | -
Phenyllactate:NADP+ oxidoreductase | NADP + PLCT <-> H+ + NADPH + Phenylpyruvate | cytosol | 1.1.1.110, 1.1.1.222 | - | -
3,4-Dihydroxy-L-phenylalanine:2-oxoglutarate aminotransferase | 2-Oxoglutarate + L-Dopa <-> L-Glutamate + 3-(3,4-Dihydroxyphenyl)pyruvate | cytosol | 2.6.1.49 | NC_011144_1_2827533_2826115 | -
4-hydroxyphenyllactate:NAD+ oxidoreductase | NAD + HPL <-> H+ + NADH + p-hydroxyphenylpyruvate | cytosol | 1.1.1.110, 1.1.1.222 | - | -
4-Hydroxyphenyllactate:NADP+ oxidoreductase | NADP + HPL <-> H+ + NADPH + p-hydroxyphenylpyruvate | cytosol | 1.1.1.110, 1.1.1.222 | - | -

Subsystem: rosmarinic acid biosynthesis II